JX_bin_6_pep (JianfengLiu1/Biohydrogen_GEMs_iMeta): Transport, extracellular
Organism: an organism or community that the file does not name
20 reactions and 8 genes.
The model file names no subsystems; reactions are grouped by the subsystem or pathway that their identifiers have in BiGG, VMH, KEGG or MetaCyc, so a group may be only a fragment of its pathway.

- Acetoacetate [extracellular space] + H+ [extracellular space] => Acetoacetate [cytosol] + H+ [cytosol]. Acetoacetate transport via proton symport, no gene assigned.
- Acetaldehyde [extracellular space] <=> Acetaldehyde [cytosol]. Acetaldehyde reversible transport, spontaneous (no gene).
- N-Acetyl-D-mannosamine [extracellular space] + Phosphoenolpyruvate [cytosol] => N-Acetyl-D-mannosamine 6-phosphate [cytosol] + Pyruvate [cytosol]. N-acetyl-D-mannosamine transport via PTS, encoded by JX_bin_6_GM001203.
- L-Arginine [extracellular space] + H+ [extracellular space] => L-Arginine [cytosol] + H+ [cytosol]. L arganine reversible transport via proton symport, encoded by JX_bin_6_GM000894.
- Benzoate [extracellular space] <=> Benzoate [cytosol]. Benzoate transport (diffusion), spontaneous (no gene).
- CO2 [extracellular space] <=> CO2 [cytosol]. CO2 transporter via diffusion, spontaneous (no gene).
- Ethanolamine [extracellular space] <=> Ethanolamine [cytosol]. Ethanolamine transport via diffusion  extracellular, no gene assigned.
- Fe2+ [extracellular space] => Fe2+ [cytosol]. Iron  II  transport, encoded by JX_bin_6_GM000557 or JX_bin_6_GM000661.
- D-Fructose [extracellular space] + Phosphoenolpyruvate [cytosol] => D-Fructose 6-phosphate [cytosol] + Pyruvate [cytosol]. Fructose transport via PEP:Pyr PTS (f6p generating), encoded by JX_bin_6_GM000116.
- Glycolaldehyde [extracellular space] <=> Glycolaldehyde [cytosol]. Glycoaldehydye reversible transport, no gene assigned.
- Glycolate [extracellular space] <=> Glycolate [cytosol]. Glycolate transport via diffusion, no gene assigned.
- H2O [extracellular space] <=> H2O [cytosol]. H2O transport via diffusion, spontaneous (no gene).
- H+ [extracellular space] + Sodium [cytosol] => H+ [cytosol] + Sodium [extracellular space]. Sodium proton antiporter  HNA is 11, encoded by JX_bin_6_GM001511.
- Nicotinamide [extracellular space] <=> Nicotinamide [cytosol]. Nicotinamide acid uptake, no gene assigned.
- NMN [extracellular space] => NMN [cytosol]. NMN permease, no gene assigned.
- Ornithine [cytosol] + Putrescine [extracellular space] <=> Ornithine [extracellular space] + Putrescine [cytosol]. Putrescine/ornithine antiporter, no gene assigned.
- H+ [extracellular space] + Spermidine [cytosol] => H+ [cytosol] + Spermidine [extracellular space]. Spermidine transport in via proton antiport, no gene assigned.
- Uracil [extracellular space] <=> Uracil [cytosol]. Uracil transport via facilated diffusion, encoded by JX_bin_6_GM000182.
- Urea [extracellular space] <=> Urea [cytosol]. Urea transport via facilitate diffusion, no gene assigned.
- D-Xylose [extracellular space] <=> D-Xylose [cytosol]. D xylose reversible transport, encoded by JX_bin_6_GM000116 and JX_bin_6_GM000117.